Lactobacillus reuteri strain KLR4001 (Tjmoutinho/Lactobacillus): Phenylalanine metabolism
Organism: Limosilactobacillus reuteri
5 reactions and 4 genes.
The model file names no subsystems; reactions are grouped by the subsystem or pathway that their identifiers have in BiGG, VMH, KEGG or MetaCyc, so a group may be only a fragment of its pathway.

1. 2-phenylacetamide amidohydrolase, EC 3.5.1.4
   H2O + H+ + 2-Phenylacetamide ⇌ NH3 + PACT  (cytosol)
   Genes: 1598_._303_._peg_._1817

2. acetaldehyde:NAD+ oxidoreductase (CoA-acetylating), EC 1.2.1.10
   NAD + CoA + Acetaldehyde ⇌ NADH + Acetyl-CoA + H+  (cytosol)
   Genes: 1598_._303_._peg_._2015

3. 2-Hydroxy-6-oxonona-2,4-diene-1,9-dioate succinylhydrolase, EC 3.7.1.-, 3.7.1.14
   H2O + 2-Hydroxy-6-oxonona-2,4-diene-1,9-dioate → Succinate + H+ + Oxopent-4-enoate  (cytosol)
   Genes: 1598_._303_._peg_._1179

4. 2-hydroxy-6-ketononotrienedioate hydrolase, EC 3.7.1.-, 3.7.1.14
   H2O + 2-Hydroxy-6-ketononatrienedioate → H+ + Fumarate + Oxopent-4-enoate  (cytosol)
   Genes: 1598_._303_._peg_._1179

5. (S)-3-hydroxyacyl-CoA:NAD+ oxidoreductase, EC 1.1.1.157, 1.1.1.35
   NAD + 4 H+ + (3S)-3-Hydroxyadipyl-CoA ⇌ NADH + 3-Oxoadipyl-CoA  (cytosol)
   Genes: 1598_._303_._peg_._335 or 1598_._303_._peg_._335

Genes: 1598_._303_._peg_._1817, 1598_._303_._peg_._2015, 1598_._303_._peg_._1179, 1598_._303_._peg_._335